Geobacter sulfurreducens PCA SEED model (ModelSEED/ProjectNotebooks): Glycolysis and Gluconeogenesis
Organism: Geobacter sulfurreducens PCA
5 reactions and 7 genes.

- NAD + Phosphate + Glyceraldehyde3-phosphate <-> NADH + 1,3-Bisphospho-D-glycerate in the cytosol. D-Glyceraldehyde-3-phosphate:NAD+ oxidoreductase(phosphorylating) (EC 1.2.1.12), encoded by peg.1618.
- ATP + H+ + 3-Phosphoglycerate <-> ADP + 1,3-Bisphospho-D-glycerate in the cytosol. ATP:3-phospho-D-glycerate 1-phosphotransferase (EC 2.7.2.3), encoded by peg.1617.
- 2-Phospho-D-glycerate <-> 3-Phosphoglycerate in the cytosol. 2-Phospho-D-glycerate 2,3-phosphomutase (EC 5.4.2.1), encoded by (peg.1601) or (peg.3186).
- 2-Phospho-D-glycerate <-> H2O + Phosphoenolpyruvate in the cytosol. 2-Phospho-D-glycerate hydro-lyase (EC 4.2.1.11), encoded by (peg.2273) or (peg.71).
- H2O + D-fructose-1,6-bisphosphate -> Phosphate + H+ + D-fructose-6-phosphate in the cytosol. D-Fructose-1,6-bisphosphate 1-phosphohydrolase (EC 3.1.3.11), encoded by peg.1640.

Genes: peg.1618, peg.1601, peg.3186, peg.2273, peg.71, peg.1617, peg.1640